Butanoate metabolism in Dorea nov ERR2230118
Subsystem of AGORA2 Dorea nov ERR2230118, a genome-scale metabolic model of Dorea nov ERR2230118, version 2.01. It holds 3 reactions and 2 genes.

1. 4-Hydroxybutanoate:NAD+ oxidoreductase, EC 1.1.1.61
   4-Hydroxybutanoate + NAD+ <-> H+ + NADH + Succinic semialdehyde  (cytosol)
   Genes: ERR2230118.contigs.RAST.CDS.451

2. Acetyl-CoA:acetoacetyl-CoA transferase, reversible, EC 2.8.3.8
   Acetoacetyl-CoA + Acetate <-> Acetoacetate + Acetyl-CoA  (cytosol)
   Genes: unknown gene and ERR2230118.contigs.RAST.CDS.1182

3. Acetyl-CoA:butyrate-CoA transferase, reversible, EC 2.8.3.8
   Acetate + Butanoyl-CoA <-> Acetyl-CoA + Butyrate  (cytosol)
   Genes: unknown gene and ERR2230118.contigs.RAST.CDS.1182